# Metabolic pathways - Hemitrygon akajei (red stingray) (part 5 of 11)
KEGG pathway haka01100
Organism: Hemitrygon akajei (red stingray) (Eukaryotes > Animals > other Vertebrates > Cartilaginous fishes)
Genes are placed on KEGG's reference pathway by orthology. The organism may not use every step.

Cholesterol biosynthesis, FPP => cholesterol (module M00101, partly present):
(5) Lanosterol <=> 4,4-Dimethyl-5alpha-cholesta-8,14,24-trien-3beta-ol. Lanosterol + 3 [Reduced NADPH---hemoprotein reductase] + 3 Oxygen <=> 4,4-Dimethyl-5alpha-cholesta-8,14,24-trien-3beta-ol + Formate + 3 [Oxidized NADPH---hemoprotein reductase] + 4 H2O (R05640, EC 1.14.14.154). Catalysed by sterol 14alpha-demethylase: cyp51a1 (140732206).
(6) 4,4-Dimethyl-5alpha-cholesta-8,14,24-trien-3beta-ol <=> 14-Demethyllanosterol. 14-Demethyllanosterol + NADP+ <=> 4,4-Dimethyl-5alpha-cholesta-8,14,24-trien-3beta-ol + NADPH + H+ (R05639, EC 1.3.1.70). Catalysed by Delta14-sterol reductase: 140717702; Delta14-sterol reductase (lamin-B receptor): lbr (140733213).
(7) 14-Demethyllanosterol <=> 4alpha-Methylzymosterol-4-carboxylate. 14-Demethyllanosterol + 6 Ferrocytochrome b5 + 3 Oxygen + 6 H+ <=> 4alpha-Methylzymosterol-4-carboxylate + 6 Ferricytochrome b5 + 4 H2O (R07509, EC 1.14.18.9). Catalysed by methylsterol monooxygenase: msmo1 (140726552), 140739310.
(8) 4alpha-Methylzymosterol-4-carboxylate <=> 3-Keto-4-methylzymosterol. 4alpha-Methylzymosterol-4-carboxylate + NADP+ <=> 3-Keto-4-methylzymosterol + NADPH + H+ + CO2 (R07494, EC 1.1.1.170). Catalysed by sterol-4alpha-carboxylate 3-dehydrogenase (decarboxylating): nsdhl (140734404).
(9) 3-Keto-4-methylzymosterol <=> 4alpha-Methylzymosterol. 3-Keto-4-methylzymosterol + NADPH + H+ <=> 4alpha-Methylzymosterol + NADP+ (R07495, EC 1.1.1.270). Catalysed by 17beta-estradiol 17-dehydrogenase / 3beta-hydroxysteroid 3-dehydrogenase: hsd17b7 (140737234).
(10) 4alpha-Methylzymosterol <=> 4alpha-Carboxy-5alpha-cholesta-8,24-dien-3beta-ol. 4alpha-Methylzymosterol + 6 Ferrocytochrome b5 + 3 Oxygen + 6 H+ <=> 4alpha-Carboxy-5alpha-cholesta-8,24-dien-3beta-ol + 6 Ferricytochrome b5 + 4 H2O (R12403, EC 1.14.18.9). Catalysed by methylsterol monooxygenase: msmo1, 140739310.
(11) 4alpha-Carboxy-5alpha-cholesta-8,24-dien-3beta-ol <=> Zymosterone. 4alpha-Carboxy-5alpha-cholesta-8,24-dien-3beta-ol + NADP+ <=> Zymosterone + NADPH + H+ + CO2 (R12404, EC 1.1.1.170). Catalysed by sterol-4alpha-carboxylate 3-dehydrogenase (decarboxylating): nsdhl.
(12) Zymosterone <=> Zymosterol. Zymosterone + NADPH + H+ <=> Zymosterol + NADP+ (R12405, EC 1.1.1.270). Catalysed by 17beta-estradiol 17-dehydrogenase / 3beta-hydroxysteroid 3-dehydrogenase: hsd17b7.
(13) Zymosterol <=> 5alpha-Cholest-8-en-3beta-ol. Zymosterol + NADPH + H+ <=> 5alpha-Cholest-8-en-3beta-ol + NADP+ (R07498, EC 1.3.1.72). Catalysed by Delta24-sterol reductase: dhcr24 (140736864).
(14) 5alpha-Cholest-8-en-3beta-ol <=> Lathosterol. Reaction R03353. No gene is listed for this step.
(15) Lathosterol <=> 7-Dehydrocholesterol. Lathosterol + 2 Ferrocytochrome b5 + Oxygen + 2 H+ <=> 7-Dehydrocholesterol + 2 Ferricytochrome b5 + 2 H2O (R07215, EC 1.14.19.20). Catalysed by Delta7-sterol 5-desaturase: sc5d (140716913).
(16) 7-Dehydrocholesterol <=> Cholesterol. Cholesterol + NAD+ <=> 7-Dehydrocholesterol + NADH + H+ (R01451, EC 1.3.1.21). Catalysed by 7-dehydrocholesterol reductase: dhcr7 (140729695). Alternatively: Cholesterol + NADP+ <=> 7-Dehydrocholesterol + NADPH + H+ (R01456, EC 1.3.1.21). Catalysed by 7-dehydrocholesterol reductase: dhcr7.

N-glycan precursor biosynthesis (module M00055, partly present):
(1) Dolichyl phosphate <=> N-Acetyl-D-glucosaminyldiphosphodolichol. UDP-N-acetyl-alpha-D-glucosamine + Dolichyl phosphate <=> UMP + N-Acetyl-D-glucosaminyldiphosphodolichol (R05969, EC 2.7.8.15). Catalysed by UDP-N-acetylglucosamine--dolichyl-phosphate N-acetylglucosaminephosphotransferase: dpagt1 (140716937).
(2) N-Acetyl-D-glucosaminyldiphosphodolichol <=> N,N'-Chitobiosyldiphosphodolichol. UDP-N-acetyl-D-glucosamine + N-Acetyl-D-glucosaminyldiphosphodolichol <=> UDP + N,N'-Chitobiosyldiphosphodolichol (R05970, EC 2.4.1.141). Catalysed by beta-1,4-N-acetylglucosaminyltransferase: alg13 (140735032); beta-1,4-N-acetylglucosaminyltransferase: alg14 (140736800).
(3) N,N'-Chitobiosyldiphosphodolichol <=> (GlcNAc)2 (Man)1 (PP-Dol)1. GDP-D-mannose + N,N'-Chitobiosyldiphosphodolichol <=> GDP + G00003 (R05972, EC 2.4.1.142). Catalysed by beta-1,4-mannosyltransferase: alg1 (140735602).
(4) (GlcNAc)2 (Man)1 (PP-Dol)1 <=> (GlcNAc)2 (Man)2 (PP-Dol)1. GDP-D-mannose + G00003 <=> GDP + G00004 (R05973, EC 2.4.1.132). Catalysed by alpha-1,3/alpha-1,6-mannosyltransferase: alg2 (140732112).
(5) (GlcNAc)2 (Man)2 (PP-Dol)1 <=> (GlcNAc)2 (Man)3 (PP-Dol)1. GDP-D-mannose + G00004 <=> GDP + G00005 (R06238, EC 2.4.1.257). Catalysed by alpha-1,3/alpha-1,6-mannosyltransferase: alg2.
(6) (GlcNAc)2 (Man)3 (PP-Dol)1 <=> (GlcNAc)2 (Man)4 (PP-Dol)1. G00005 + GDP-D-mannose <=> G10526 + GDP (R06127, EC 2.4.1.131). Catalysed by alpha-1,2-mannosyltransferase: alg11 (140726947).
(7) (GlcNAc)2 (Man)4 (PP-Dol)1 <=> (GlcNAc)2 (Man)5 (PP-Dol)1. G10526 + GDP-D-mannose <=> G00006 + GDP (R06128, EC 2.4.1.131). Catalysed by alpha-1,2-mannosyltransferase: alg11.
(8) (GlcNAc)2 (Man)5 (PP-Dol)1 <=> (GlcNAc)2 (Man)6 (PP-Dol)1. Dolichyl phosphate D-mannose + G00006 <=> Dolichyl phosphate + G10595 (R06258, EC 2.4.1.258). Catalysed by alpha-1,3-mannosyltransferase: alg3 (140725626).
(9) (GlcNAc)2 (Man)6 (PP-Dol)1 <=> (GlcNAc)2 (Man)7 (PP-Dol)1. Reaction R06259. No gene is listed for this step.
(10) (GlcNAc)2 (Man)7 (PP-Dol)1 <=> (GlcNAc)2 (Man)8 (PP-Dol)1. Dolichyl phosphate D-mannose + G10596 <=> Dolichyl phosphate + G10597 (R06260, EC 2.4.1.260). Catalysed by alpha-1,6-mannosyltransferase: alg12 (140738699).
(11) (GlcNAc)2 (Man)8 (PP-Dol)1 <=> (GlcNAc)2 (Man)9 (PP-Dol)1. Reaction R06261. No gene is listed for this step.
(12) From the substrate of step 1: Dolichyl phosphate <=> Dolichyl beta-D-glucosyl phosphate. UDP-glucose + Dolichyl phosphate <=> UDP + Dolichyl beta-D-glucosyl phosphate (R01005, EC 2.4.1.117). Catalysed by dolichyl-phosphate beta-glucosyltransferase: alg5 (140726911).
(13) Dolichyl beta-D-glucosyl phosphate + (GlcNAc)2 (Man)9 (PP-Dol)1 <=> (Glc)1 (GlcNAc)2 (Man)9 (PP-Dol)1. Dolichyl D-glucosyl phosphate + G00007 <=> Dolichyl phosphate + G10598 (R06262, EC 2.4.1.267). Catalysed by alpha-1,3-glucosyltransferase: alg6 (140737068).
(14) (Glc)1 (GlcNAc)2 (Man)9 (PP-Dol)1 <=> (Glc)2 (GlcNAc)2 (Man)9 (PP-Dol)1. Dolichyl D-glucosyl phosphate + G10598 <=> Dolichyl phosphate + G10599 (R06263, EC 2.4.1.265). Catalysed by alpha-1,3-glucosyltransferase: alg8 (140726976).
(15) (Glc)2 (GlcNAc)2 (Man)9 (PP-Dol)1 <=> (Glc)3 (GlcNAc)2 (Man)9 (PP-Dol)1. Dolichyl D-glucosyl phosphate + G10599 <=> Dolichyl phosphate + G00008 (R06264, EC 2.4.1.256). Catalysed by alpha-1,2-glucosyltransferase: alg10 (140738641).

Tetrahydrofolate biosynthesis, GTP => THF (module M00126, partly present):
(1) GTP <=> Formamidopyrimidine nucleoside triphosphate. Reaction R00428 (gch1, gch2), as in step 1 of module M00842.
(2) Formamidopyrimidine nucleoside triphosphate <=> 2,5-Diaminopyrimidine nucleoside triphosphate. Reaction R05046 (gch1, gch2), as in step 2 of module M00842.
(3) 2,5-Diaminopyrimidine nucleoside triphosphate <=> 2,5-Diamino-6-(5'-triphosphoryl-3',4'-trihydroxy-2'-oxopentyl)-amino-4-oxopyrimidine. Reaction R05048 (gch1, gch2), as in step 3 of module M00842.
(4) 2,5-Diamino-6-(5'-triphosphoryl-3',4'-trihydroxy-2'-oxopentyl)-amino-4-oxopyrimidine <=> 7,8-Dihydroneopterin 3'-triphosphate. Reaction R04639 (gch1, gch2), as in step 4 of module M00842.
(5) 7,8-Dihydroneopterin 3'-triphosphate <=> Dihydroneopterin phosphate. Reaction R04638. No gene is listed for this step.
(6) Dihydroneopterin phosphate <=> 7,8-Dihydroneopterin. Reaction R04621. No gene is listed for this step.
  Alternative to steps 5-6: 7,8-Dihydroneopterin 3'-triphosphate <=> 7,8-Dihydroneopterin. 7,8-Dihydroneopterin 3'-triphosphate + 3 H2O <=> 7,8-Dihydroneopterin + 3 Orthophosphate (R04620, EC 3.1.3.1). Catalysed by alkaline phosphatase: alpl (140718235), 140724277.
(7) 7,8-Dihydroneopterin <=> 6-(Hydroxymethyl)-7,8-dihydropterin. Reaction R03504. No gene is listed for this step.
(8) 6-(Hydroxymethyl)-7,8-dihydropterin <=> 6-Hydroxymethyl-7,8-dihydropterin diphosphate. Reaction R03503. No gene is listed for this step.
(9) From the product of step 7: 6-(Hydroxymethyl)-7,8-dihydropterin <=> Dihydropteroate. Reaction R03066. No gene is listed for this step.
(10) From the product of step 8: 6-Hydroxymethyl-7,8-dihydropterin diphosphate <=> Dihydropteroate. Reaction R03067. No gene is listed for this step.
(11) Dihydropteroate <=> Dihydrofolate. ATP + Dihydropteroate + L-Glutamate <=> ADP + Orthophosphate + Dihydrofolate (R02237, EC 6.3.2.17). Catalysed by folylpolyglutamate synthase: fpgs (140731236).
(12) Dihydrofolate <=> Tetrahydrofolate. Tetrahydrofolate + NAD+ <=> Dihydrofolate + NADH + H+ (R00936, EC 1.5.1.3). Catalysed by dihydrofolate reductase: 140735018, dhfr (140739217). Alternatively: Tetrahydrofolate + NADP+ <=> Dihydrofolate + NADPH + H+ (R00939, EC 1.5.1.3). Catalysed by dihydrofolate reductase: 140735018, dhfr.

GPI-anchor biosynthesis, core oligosaccharide (module M00065, partly present):
(1) 1-Phosphatidyl-D-myo-inositol <=> (GlcNAc)1 (Ino-P)1. UDP-N-acetyl-D-glucosamine + 1-Phosphatidyl-D-myo-inositol <=> UDP + G00143 (R05916, EC 2.4.1.198). Catalysed by phosphatidylinositol N-acetylglucosaminyltransferase subunit A: piga (140735642); phosphatidylinositol N-acetylglucosaminyltransferase subunit H: pigh (140725194); phosphatidylinositol N-acetylglucosaminyltransferase subunit C: pigc (140716911); phosphatidylinositol N-acetylglucosaminyltransferase subunit Q: pigq (140735569); phosphatidylinositol N-acetylglucosaminyltransferase subunit P: pigp (140727528); dolichol phosphate-mannose biosynthesis regulatory protein: dpm2 (140731122).
(2) (GlcNAc)1 (Ino-P)1 <=> (GlcN)1 (Ino-P)1. G00143 + H2O <=> G00144 + Acetate (R05917, EC 3.5.1.89). Catalysed by N-acetylglucosaminylphosphatidylinositol deacetylase: pigl (140731557).
(3) (GlcN)1 (Ino-P)1 <=> (GlcN)1 (Ino(acyl)-P)1. Reaction R05918. No gene is listed for this step.
(4) (GlcN)1 (Ino(acyl)-P)1 <=> (GlcN)1 (Ino(acyl)-P)1 (Man)1. Dolichyl phosphate D-mannose + G00145 <=> Dolichyl phosphate + G00146 (R05919, EC 2.4.1.-). Catalysed by GPI mannosyltransferase 1 subunit M: pigm (140713716); GPI mannosyltransferase 1 subunit X: pigx (140724563).
(5) (GlcN)1 (Ino(acyl)-P)1 (Man)1 <=> (GlcN)1 (Ino(acyl)-P)1 (Man)2. G00146 + Dolichyl phosphate D-mannose <=> G13128 + Dolichyl phosphate (R12350, EC 2.4.1.-). Catalysed by GPI mannosyltransferase 2: pigv (140719731).
(6) (GlcN)1 (Ino(acyl)-P)1 (Man)2 <=> (GlcN)1 (Ino(acyl)-P)1 (Man)2 (EtN)1 (P)1. G13128 + Phosphatidylethanolamine <=> G00148 + 1,2-Diacyl-sn-glycerol (R12351, EC 2.7.-.-). Catalysed by GPI ethanolamine phosphate transferase 1: pign (140713774).
(7) (GlcN)1 (Ino(acyl)-P)1 (Man)2 (EtN)1 (P)1 <=> (GlcN)1 (Ino(acyl)-P)1 (Man)3 (EtN)1 (P)1. Dolichyl phosphate D-mannose + G00148 <=> Dolichyl phosphate + G00149 (R05922, EC 2.4.1.-). Catalysed by GPI mannosyltransferase 3: pigb (140736858).
(8) (GlcN)1 (Ino(acyl)-P)1 (Man)3 (EtN)1 (P)1 <=> (GlcN)1 (Ino(acyl)-P)1 (Man)3 (EtN)2 (P)2. Phosphatidylethanolamine + G00149 <=> 1,2-Diacyl-sn-glycerol + G13044 (R08107, EC 2.7.-.-). Catalysed by GPI ethanolamine phosphate transferase 2/3 subunit F: pigf (140730373).
(9) (GlcN)1 (Ino(acyl)-P)1 (Man)3 (EtN)2 (P)2 <=> (GlcN)1 (Ino(acyl)-P)1 (Man)3 (EtN)3 (P)3. Phosphatidylethanolamine + G13044 <=> 1,2-Diacyl-sn-glycerol + G13152 (R12702, EC 2.7.-.-). Catalysed by GPI ethanolamine phosphate transferase 2/3 subunit F: pigf; ethanolamine phosphate transferase 2 subunit G: pigg (140726355).

Photorespiration (module M00532, partly present):
(1) D-Ribulose 1,5-bisphosphate <=> 2-Phosphoglycolate + 3-Phospho-D-glycerate. Reaction R03140. No gene is listed for this step.
(2) 2-Phosphoglycolate <=> Glycolate. 2-Phosphoglycolate + H2O <=> Glycolate + Orthophosphate (R01334, EC 3.1.3.18). Catalysed by phosphoglycolate phosphatase: pgp (140735689).
(3) Glycolate + Oxygen <=> Glyoxylate + Hydrogen peroxide (R00475, EC 1.1.3.15). Catalysed by (S)-2-hydroxy-acid oxidase: hao2 (140727717), hao1 (140730618).
(4) Hydrogen peroxide => Oxygen. 2 Hydrogen peroxide <=> Oxygen + 2 H2O (R00009, EC 1.11.1.6). Catalysed by catalase: cat (140729433).
(5) From the product of step 3: Glyoxylate + L-Glutamate <=> 2-Oxoglutarate + Glycine. Glycine + 2-Oxoglutarate <=> Glyoxylate + L-Glutamate (R00372, EC 2.6.1.44). Catalysed by alanine-glyoxylate transaminase / (R)-3-amino-2-methylpropionate-pyruvate transaminase: agxt2 (140728841); alanine-glyoxylate transaminase / serine-glyoxylate transaminase / serine-pyruvate transaminase: agxta (140725350).
  Alternative to step 5: Glyoxylate <=> Glycine. L-Alanine + Glyoxylate <=> Pyruvate + Glycine (R00369, EC 2.6.1.44). Catalysed by alanine-glyoxylate transaminase / (R)-3-amino-2-methylpropionate-pyruvate transaminase: agxt2; alanine-glyoxylate transaminase / serine-glyoxylate transaminase / serine-pyruvate transaminase: agxta.
(6) Glycine <=> L-Serine. Reaction R00945 (shmt1, shmt2), as in step 1 of module M00141.
(7) L-Serine + Glyoxylate <=> Hydroxypyruvate + Glycine (R00588, EC 2.6.1.45). Catalysed by alanine-glyoxylate transaminase / serine-glyoxylate transaminase / serine-pyruvate transaminase: agxta.
(8) Hydroxypyruvate <=> D-Glycerate. Reaction R01388 or R01392. No gene is listed for this step.
(9) D-Glycerate <=> 3-Phospho-D-glycerate. Reaction R01514. No gene is listed for this step.
(10) From the product of step 7: Glycine <=> Ammonia. Reaction R01221 (gldc, dld, amt, 140740790), as in step 4 of module M00621.

De novo pyrimidine biosynthesis, glutamine (+ PRPP) => UMP (module M00051, partly present):
(1) L-Glutamine <=> Carbamoyl phosphate. 2 ATP + L-Glutamine + HCO3- + H2O <=> 2 ADP + Orthophosphate + L-Glutamate + Carbamoyl phosphate (R00575, EC 6.3.5.5). Catalysed by carbamoyl-phosphate synthase / aspartate carbamoyltransferase / dihydroorotase: cad (140733594).
(2) Carbamoyl phosphate <=> N-Carbamoyl-L-aspartate. Carbamoyl phosphate + L-Aspartate <=> Orthophosphate + N-Carbamoyl-L-aspartate (R01397, EC 2.1.3.2). Catalysed by carbamoyl-phosphate synthase / aspartate carbamoyltransferase / dihydroorotase: cad.
(3) N-Carbamoyl-L-aspartate <=> (S)-Dihydroorotate. (S)-Dihydroorotate + H2O <=> N-Carbamoyl-L-aspartate (R01993, EC 3.5.2.3). Catalysed by carbamoyl-phosphate synthase / aspartate carbamoyltransferase / dihydroorotase: cad.
(4) (S)-Dihydroorotate <=> Orotate. (S)-Dihydroorotate + Quinone <=> Orotate + Hydroquinone (R01868, EC 1.3.5.2). Catalysed by dihydroorotate dehydrogenase: dhodh (140740760).
(5) Orotate + 5-Phospho-alpha-D-ribose 1-diphosphate <=> Orotidine 5'-phosphate. Orotidine 5'-phosphate + Diphosphate <=> Orotate + 5-Phospho-alpha-D-ribose 1-diphosphate (R01870, EC 2.4.2.10). Catalysed by uridine monophosphate synthetase: umps (140728498).
(6) Orotidine 5'-phosphate <=> UMP. Orotidine 5'-phosphate <=> UMP + CO2 (R00965, EC 4.1.1.23). Catalysed by uridine monophosphate synthetase: umps.

Malonate semialdehyde pathway, propanoyl-CoA => acetyl-CoA (module M00013, partly present):
(1) Propanoyl-CoA <=> Propenoyl-CoA. Electron-transferring flavoprotein + Propanoyl-CoA <=> Reduced electron-transferring flavoprotein + Propenoyl-CoA (R04432, EC 1.3.8.1). Catalysed by butyryl-CoA dehydrogenase: acads. Alternatively: Propanoyl-CoA + Oxygen <=> Propenoyl-CoA + Hydrogen peroxide (R12356, EC 1.3.3.6). Catalysed by acyl-CoA oxidase: acox1, acox3.
(2) Propenoyl-CoA <=> 3-Hydroxypropionyl-CoA. 3-Hydroxypropionyl-CoA <=> Propenoyl-CoA + H2O (R03045, EC 4.2.1.17). Catalysed by enoyl-CoA hydratase: echs1; enoyl-CoA hydratase / long-chain 3-hydroxyacyl-CoA dehydrogenase: 140733581.
(3) 3-Hydroxypropionyl-CoA <=> 3-Hydroxypropanoate. 3-Hydroxypropanoate + CoA <=> 3-Hydroxypropionyl-CoA + H2O (R03158, EC 3.1.2.4). Catalysed by 3-hydroxyisobutyryl-CoA hydrolase: hibch (140728370).
(4) 3-Hydroxypropanoate <=> 3-Oxopropanoate. Reaction R01608. No gene is listed for this step.
(5) 3-Oxopropanoate <=> Acetyl-CoA. 3-Oxopropanoate + CoA + NAD+ <=> Acetyl-CoA + CO2 + NADH + H+ (R00705, EC 1.2.1.18, 1.2.1.27). Catalysed by malonate-semialdehyde dehydrogenase (acetylating) / methylmalonate-semialdehyde dehydrogenase: aldh6a1 (140724746). Alternatively: 3-Oxopropanoate + CoA + NADP+ <=> Acetyl-CoA + CO2 + NADPH + H+ (R00706, EC 1.2.1.18). Catalysed by malonate-semialdehyde dehydrogenase (acetylating) / methylmalonate-semialdehyde dehydrogenase: aldh6a1.

Heme biosynthesis, bacteria, glutamyl-tRNA => coproporphyrin III => heme (module M00926, partly present):
(1) L-Glutamyl-tRNA(Glu) <=> (S)-4-Amino-5-oxopentanoate. Reaction R04109. No gene is listed for this step.
(2) (S)-4-Amino-5-oxopentanoate <=> 5-Aminolevulinate. Reaction R02272. No gene is listed for this step.
(3) 5-Aminolevulinate <=> Porphobilinogen. Reaction R00036 (alad), as in step 2 of module M00868.
(4) Porphobilinogen <=> Hydroxymethylbilane. Reaction R00084 (hmbsb), as in step 3 of module M00868.
(5) Hydroxymethylbilane <=> Uroporphyrinogen III. Reaction R03165 (uros), as in step 4 of module M00868.
(6) Uroporphyrinogen III <=> Coproporphyrinogen III. Reaction R03197 (urod), as in step 5 of module M00868.
(7) Coproporphyrinogen III <=> Coproporphyrin III. Coproporphyrinogen III + 3 Oxygen <=> Coproporphyrin III + 3 Hydrogen peroxide (R04178, EC 1.3.3.15). Catalysed by protoporphyrinogen/coproporphyrinogen III oxidase: ppox.
(8) Coproporphyrin III <=> Fe-coproporphyrin III. Fe-coproporphyrin III + 2 H+ <=> Coproporphyrin III + Fe2+ (R11329, EC 4.99.1.9). Catalysed by protoporphyrin/coproporphyrin ferrochelatase: fech.
(9) Fe-coproporphyrin III <=> Heme. Reaction R11522. No gene is listed for this step.

NAD biosynthesis, aspartate => quinolinate => NAD (module M00115, partly present):
(1) L-Aspartate <=> Iminoaspartate. L-Aspartate + NAD+ <=> Iminoaspartate + NADH + H+ (R07410, EC 1.4.1.21). Catalysed by aspartate dehydrogenase: aspdh (140736069). Alternatively: L-Aspartate + NADP+ <=> Iminoaspartate + NADPH + H+ (R07407, EC 1.4.1.21). Catalysed by aspartate dehydrogenase: aspdh.
(2) Iminoaspartate <=> Quinolinate. Reaction R04292. No gene is listed for this step.
(3) Quinolinate <=> Nicotinate D-ribonucleotide. Reaction R03348 (140719365), as in step 7 of module M00912.
(4) Nicotinate D-ribonucleotide <=> Deamino-NAD+. Reaction R03005 (nmnat1, nmnat2), as in step 8 of module M00912.
(5) Deamino-NAD+ <=> NAD+. Reaction R00257 (140729696), as in step 9 of module M00912.

C19-Steroid hormone biosynthesis (androgen backdoor pathway), pregnenolone => androsterone => dihydrotestosterone (module M00977, partly present):
(1) Pregnenolone <=> 17alpha-Hydroxypregnenolone. Reaction R03783 (cyp17a1), as in step 1 of module M00110.
(2) 17alpha-Hydroxypregnenolone <=> 17alpha-Hydroxyprogesterone. 17alpha-Hydroxypregnenolone + NAD+ <=> 17alpha-Hydroxyprogesterone + NADH + H+ (R03327, EC 1.1.1.145, 5.3.3.1). Catalysed by 3beta-hydroxy-Delta5-steroid dehydrogenase / steroid Delta-isomerase: hsd3b1.
(3) 17alpha-Hydroxyprogesterone <=> 5alpha-Pregnan-17alpha-ol-3,20-dione. 5alpha-Pregnan-17alpha-ol-3,20-dione + NADP+ <=> 17alpha-Hydroxyprogesterone + NADPH + H+ (R13215, EC 1.3.1.22). Catalysed by 3-oxo-5-alpha-steroid 4-dehydrogenase 1: srd5a1.
(4) 5alpha-Pregnan-17alpha-ol-3,20-dione <=> 5alpha-Pregnane-3alpha,17alpha-diol-20-one. Reaction R13216 or R13217. No gene is listed for this step.
(5) 5alpha-Pregnane-3alpha,17alpha-diol-20-one <=> Androsterone. 5alpha-Pregnane-3alpha,17alpha-diol-20-one + [Reduced NADPH---hemoprotein reductase] + Oxygen <=> Androsterone + Acetate + [Oxidized NADPH---hemoprotein reductase] + H2O (R13218, EC 1.14.14.32). Catalysed by steroid 17alpha-monooxygenase / 17alpha-hydroxyprogesterone deacetylase: cyp17a1.
(6) Androsterone <=> Androstan-3alpha,17beta-diol. Androsterone + NADPH + H+ <=> Androstan-3alpha,17beta-diol + NADP+ (R13219, EC 1.1.1.64). Catalysed by testosterone 17beta-dehydrogenase (NADP+): hsd17b3.
(7) Androstan-3alpha,17beta-diol <=> Dihydrotestosterone. Reaction R04330 or R08963. No gene is listed for this step.

O-glycan biosynthesis, mucin type core (module M00056, partly present):
(1) [Protein]-L-serine + UDP-N-acetyl-D-galactosamine <=> Tn antigen. UDP-N-acetyl-D-galactosamine + [Protein]-L-serine <=> UDP + Tn antigen (R05907, EC 2.4.1.41). Catalysed by polypeptide N-acetylgalactosaminyltransferase: 140721360, galnt16 (140725245), galnt13 (140728509), 140728514, galnt3 (140728555), galntl6 (140728910), galnt7 (140728912), 140729758, galnt9 (140730904), galnt17 (140731776), galnt12 (140732091), galnt4 (140732093), galnt1 (140732115), 140732171, galnt11 (140732377), galnt14 (140733176), galnt2 (140733354), 140739301, 140741108.
(2) Tn antigen <=> Thomsen-Friedenreich antigen. UDP-D-galactose + Tn antigen <=> UDP + Thomsen-Friedenreich antigen (R05908, EC 2.4.1.122). Catalysed by C1GALT1-specific chaperone 1: c1galt1c1 (140734300).
(3) Thomsen-Friedenreich antigen <=> (Gal)1 (GalNAc)1 (GlcNAc)1 (Ser/Thr)1. UDP-N-acetyl-D-glucosamine + Thomsen-Friedenreich antigen <=> UDP + G00025 (R05912, EC 2.4.1.102). Catalysed by beta-1,3-galactosyl-O-glycosyl-glycoprotein beta-1,6-N-acetylglucosaminyltransferase: 140740746; beta-1,6-N-acetylglucosaminyltransferase 4: 140729026.
(4) From the product of step 1: Tn antigen <=> (GalNAc)1 (GlcNAc)1 (Ser/Thr)1. Reaction R05909. No gene is listed for this step.
(5) (GalNAc)1 (GlcNAc)1 (Ser/Thr)1 <=> (GalNAc)1 (GlcNAc)2 (Ser/Thr)1. Reaction R05915. No gene is listed for this step.
(6) From the product of step 1: Tn antigen <=> (GalNAc)1 (GlcNAc)1 (Ser/Thr)1. UDP-N-acetyl-D-glucosamine + Tn antigen <=> UDP + G00031 (R05910, EC 2.4.1.102). Catalysed by beta-1,3-galactosyl-O-glycosyl-glycoprotein beta-1,6-N-acetylglucosaminyltransferase: 140740746.

Catecholamine biosynthesis, tyrosine => dopamine => noradrenaline => adrenaline (module M00042, partly present):
(1) L-Tyrosine <=> 3,4-Dihydroxy-L-phenylalanine. L-Tyrosine + Oxygen <=> 3,4-Dihydroxy-L-phenylalanine + H2O (R00731, EC 1.14.18.1). Catalysed by tyrosinase: 140718988, tyr (140726675). Alternatively: Tetrahydrobiopterin + L-Tyrosine + Oxygen <=> 3,4-Dihydroxy-L-phenylalanine + Dihydrobiopterin + H2O (R01815, EC 1.14.16.2). Catalysed by tyrosine 3-monooxygenase: th (140729472), th2 (140734132).
(2) 3,4-Dihydroxy-L-phenylalanine <=> Dopamine. 3,4-Dihydroxy-L-phenylalanine <=> Dopamine + CO2 (R02080, EC 4.1.1.28). Catalysed by aromatic-L-amino-acid/L-tryptophan decarboxylase: ddc.
(3) Dopamine <=> L-Noradrenaline. Dopamine + 2 Ascorbate + Oxygen <=> L-Noradrenaline + 2 Monodehydroascorbate + H2O (R02535, EC 1.14.17.1). Catalysed by dopamine beta-monooxygenase: dbh (140730091).
(4) L-Noradrenaline <=> L-Adrenaline. Reaction R02533. No gene is listed for this step.

Tyrosine degradation, tyrosine => homogentisate (module M00044, partly present):
(1) L-Tyrosine <=> 3-(4-Hydroxyphenyl)pyruvate. L-Tyrosine + 2-Oxoglutarate <=> 3-(4-Hydroxyphenyl)pyruvate + L-Glutamate (R00734, EC 2.6.1.5). Catalysed by tyrosine aminotransferase: tat (140740913).
(2) 3-(4-Hydroxyphenyl)pyruvate <=> Homogentisate. Reaction R02521. No gene is listed for this step.
(3) Homogentisate <=> 4-Maleylacetoacetate. Homogentisate + Oxygen <=> 4-Maleylacetoacetate (R02519, EC 1.13.11.5). Catalysed by homogentisate 1,2-dioxygenase: hgd (140727702).
(4) 4-Maleylacetoacetate <=> 4-Fumarylacetoacetate (R03181, EC 5.2.1.2). Catalysed by maleylacetoacetate isomerase: gstz1 (140724817).
(5) 4-Fumarylacetoacetate <=> Acetoacetate + Fumarate. Acetoacetate + Fumarate <=> 4-Fumarylacetoacetate + H2O (R01364, EC 3.7.1.2). Catalysed by fumarylacetoacetase: fah (140718793).

Lipoic acid biosynthesis, plants and bacteria, octanoyl-ACP => dihydrolipoyl-E2/H (module M00881, partly present):
(1) Octanoyl-[acp] <=> [Lipoyl-carrier protein E2]-N6-octanoyl-L-lysine. Octanoyl-[acp] + Lipoyl-carrier protein E2 <=> [Lipoyl-carrier protein E2]-N6-octanoyl-L-lysine + Acyl-carrier protein (R12427, EC 2.3.1.181). Catalysed by lipoyltransferase 1: lipt1.
(2) [Lipoyl-carrier protein E2]-N6-octanoyl-L-lysine <=> Enzyme N6-(dihydrolipoyl)lysine. [Lipoyl-carrier protein E2]-N6-octanoyl-L-lysine + [Fe-S] cluster scaffold protein carrying a [4Fe-4S]2+ cluster + 2 S-Adenosyl-L-methionine + 2 Reduced [2Fe-2S] ferredoxin + 8 H+ <=> Enzyme N6-(dihydrolipoyl)lysine + [Fe-S] cluster scaffold protein + 2 Hydrogen sulfide + 4 Fe2+ + 2 L-Methionine + 2 5'-Deoxyadenosine + 2 Oxidized [2Fe-2S] ferredoxin (R12423, EC 2.8.1.8). Catalysed by lipoyl synthase: lias.
(3) From the substrate of step 1: Octanoyl-[acp] <=> [Glycine cleavage system H]-N6-octanoyl-L-lysine. Reaction R12428 (lipt2), as in step 1 of module M00883.
(4) [Glycine cleavage system H]-N6-octanoyl-L-lysine <=> Dihydrolipoylprotein. Reaction R12424 (lias), as in step 2 of module M00883.

Betaine degradation, bacteria, betaine => pyruvate (module M00975, partly present):
(1) Betaine <=> N,N-Dimethylglycine. Reaction R13016. No gene is listed for this step.
(2) N,N-Dimethylglycine <=> Sarcosine. Reaction R01565 (dmgdh), as in step 2 of module M00974.
(3) Sarcosine <=> Glycine. Sarcosine + H2O + Oxygen <=> Glycine + Formaldehyde + Hydrogen peroxide (R00610, EC 1.5.3.1). Catalysed by sarcosine oxidase / L-pipecolate oxidase: pipox (140731716).
(4) Glycine <=> L-Serine. Reaction R00945 (shmt1, shmt2), as in step 1 of module M00141.
(5) L-Serine <=> Pyruvate. L-Serine <=> Pyruvate + Ammonia (R00220, EC 4.3.1.17, 4.3.1.19). Catalysed by threonine dehydratase: 140714225; L-serine/L-threonine ammonia-lyase: sdsl (140738304).

Inositol phosphate metabolism, PI=> PIP2 => Ins(1,4,5)P3 => Ins(1,3,4,5)P4 (module M00130, partly present):
(1) 1-Phosphatidyl-D-myo-inositol <=> 1-Phosphatidyl-1D-myo-inositol 4-phosphate. ATP + 1-Phosphatidyl-D-myo-inositol <=> ADP + 1-Phosphatidyl-1D-myo-inositol 4-phosphate (R03361, EC 2.7.1.67). Catalysed by phosphatidylinositol 4-kinase A: pi4kab (140730879); phosphatidylinositol 4-kinase type 2: pi4k2a (140715174), 140737982.
(2) 1-Phosphatidyl-1D-myo-inositol 4-phosphate <=> 1-Phosphatidyl-D-myo-inositol 4,5-bisphosphate. ATP + 1-Phosphatidyl-1D-myo-inositol 4-phosphate <=> ADP + 1-Phosphatidyl-D-myo-inositol 4,5-bisphosphate (R03469, EC 2.7.1.68). Catalysed by 1-phosphatidylinositol-4-phosphate 5-kinase: pip5k1ba (140729102), 140735882, 140739968; phosphatidylinositol-4-phosphate 5-kinase-like protein 1: pip5kl1 (140731119).
(3) 1-Phosphatidyl-D-myo-inositol 4,5-bisphosphate <=> D-myo-Inositol 1,4,5-trisphosphate. 1-Phosphatidyl-D-myo-inositol 4,5-bisphosphate + H2O <=> D-myo-Inositol 1,4,5-trisphosphate + 1,2-Diacyl-sn-glycerol (R03435, EC 3.1.4.11). Catalysed by phosphatidylinositol phospholipase C, gamma-1: 140729142, plcg1 (140736167); phosphatidylinositol phospholipase C, delta: plcd4b (140728081), plcd1a (140732422), 140741074, 140741096; phosphatidylinositol phospholipase C, beta: 140717682, 140725227, plcb4a (140730614), plcb1 (140730616); phosphatidylinositol phospholipase C, gamma-2: plcg2 (140740793); phosphatidylinositol phospholipase C, epsilon: plce1 (140715367); phosphatidylinositol phospholipase C, eta: plch2a (140718403), plch1 (140725519).
(4) D-myo-Inositol 1,4,5-trisphosphate <=> 1D-myo-Inositol 1,3,4,5-tetrakisphosphate. Reaction R03433. No gene is listed for this step.

Glycosaminoglycan biosynthesis, linkage tetrasaccharide (module M00057, partly present):
(1) [Protein]-L-serine <=> (Xyl)1 (Ser)1. UDP-D-xylose + [Protein]-L-serine <=> UDP + G00154 (R05925, EC 2.4.2.26). Catalysed by protein xylosyltransferase: xylt2 (140714931), xylt1 (140735442).
(2) (Xyl)1 (Ser)1 <=> (Gal)1 (Xyl)1 (Ser)1. UDP-D-galactose + G00154 <=> UDP + G00155 (R05926, EC 2.4.1.133). Catalysed by xylosylprotein 4-beta-galactosyltransferase: b4galt7 (140739457).
(3) (Gal)1 (Xyl)1 (Ser)1 <=> (Gal)2 (Xyl)1 (Ser)1. UDP-D-galactose + G00155 <=> UDP + G00156 (R05927, EC 2.4.1.134). Catalysed by galactosylxylosylprotein 3-beta-galactosyltransferase: b3galt6 (140718332).
(4) (Gal)2 (Xyl)1 (Ser)1 <=> (Gal)2 (GlcA)1 (Xyl)1 (Ser)1. Reaction R05928. No gene is listed for this step.

Dermatan sulfate degradation (module M00076, partly present):
(1) Dermatan sulfate <=> (GalNAc)2 (GlcA)1 (LIdoA)1 (S)3. Reaction R07820. No gene is listed for this step.
(2) (GalNAc)2 (GlcA)1 (LIdoA)1 (S)3 <=> (GalNAc)2 (GlcA)1 (LIdoA)1 (S)2. G13041 + H2O <=> G13042 + Sulfate (R07821, EC 3.1.6.13). Catalysed by iduronate 2-sulfatase: ids.
(3) (GalNAc)2 (GlcA)1 (LIdoA)1 (S)2 <=> (GalNAc)2 (GlcA)1 (S)2. G13042 + H2O <=> G12336 + L-Iduronic acid (R07822, EC 3.2.1.76). Catalysed by L-iduronidase: idua.
(4) (GalNAc)2 (GlcA)1 (S)2 <=> (GalNAc)2 (GlcA)1 (S)1. G12336 + H2O <=> G13043 + Sulfate (R07823, EC 3.1.6.12). Catalysed by arylsulfatase B: arsb (140729003).
(5) (GalNAc)2 (GlcA)1 (S)1 <=> DWA-2. Reaction R07824. No gene is listed for this step.

GPI-anchor remodeling (module M00983, partly present):
(1) C22970 <=> C22971. C22970 + H2O <=> C22971 + Hexadecanoic acid (R13398, EC 3.-.-.-). Catalysed by GPI inositol-deacylase: pgap1 (140728347).
(2) C22971 <=> C22963. C22971 + H2O <=> C22963 + Ethanolamine phosphate (R13399, EC 3.1.-.-). Catalysed by ethanolamine phosphate phosphodiesterase: mppe1 (140728385).
(3) C22963 <=> C22964. Reaction R13394. No gene is listed for this step.
(4) C22964 <=> C22965. C22964 + Stearoyl-CoA <=> C22965 + CoA (R13396, EC 2.3.1.-). Catalysed by post-GPI attachment to proteins factor 2: pgap2 (140727119).

C21-Steroid hormone biosynthesis, progesterone => corticosterone/aldosterone (module M00108, partly present):
(1) Progesterone <=> 11-Deoxycorticosterone. Progesterone + [Reduced NADPH---hemoprotein reductase] + Oxygen <=> 11-Deoxycorticosterone + [Oxidized NADPH---hemoprotein reductase] + H2O (R02213, EC 1.14.14.16). Catalysed by steroid 21-monooxygenase: cyp21a2.
(2) 11-Deoxycorticosterone <=> Corticosterone. 11-Deoxycorticosterone + 2 Reduced ferredoxin + Oxygen + 2 H+ <=> Corticosterone + 2 Oxidized ferredoxin + H2O (R03851, EC 1.14.15.4). Catalysed by steroid 11beta-monooxygenase: 140736351.
(3) Corticosterone <=> 18-Hydroxycorticosterone. Reaction R03262. No gene is listed for this step.
(4) 18-Hydroxycorticosterone <=> Aldosterone. Reaction R03263. No gene is listed for this step.

Serine biosynthesis, glycerate-3P => serine (module M00020, partly present):
(1) 3-Phospho-D-glycerate <=> 3-Phosphonooxypyruvate. 3-Phospho-D-glycerate + NAD+ <=> 3-Phosphonooxypyruvate + NADH + H+ (R01513, EC 1.1.1.95). Catalysed by D-3-phosphoglycerate dehydrogenase / 2-oxoglutarate reductase: phgdh (140728480).
(2) 3-Phosphonooxypyruvate <=> O-Phospho-L-serine. Reaction R04173. No gene is listed for this step.
(3) O-Phospho-L-serine <=> L-Serine. O-Phospho-L-serine + H2O <=> L-Serine + Orthophosphate (R00582, EC 3.1.3.3). Catalysed by phosphoserine phosphatase: psph (140731783).

Polyamine biosynthesis, arginine => agmatine => putrescine => spermidine (module M00133, partly present):
(1) L-Arginine <=> Agmatine. Reaction R00566. No gene is listed for this step.
(2) Agmatine <=> Putrescine. Reaction R01157. No gene is listed for this step.
(3) New starting compound: S-Adenosyl-L-methionine <=> S-Adenosylmethioninamine. S-Adenosyl-L-methionine + H+ <=> S-Adenosylmethioninamine + CO2 (R00178, EC 4.1.1.50). Catalysed by S-adenosylmethionine decarboxylase: amd1 (140733083).
(4) S-Adenosylmethioninamine + Putrescine <=> Spermidine. S-Adenosylmethioninamine + Putrescine <=> 5'-Methylthioadenosine + Spermidine (R01920, EC 2.5.1.16). Catalysed by spermidine synthase: srm (140718211).

Glycosphingolipid biosynthesis, ganglio series, LacCer => GT3 (module M00069, partly present):
(1) Lactosylceramide <=> GM3. Reaction R05937. No gene is listed for this step.
(2) GM3 <=> GD3. CMP-N-acetylneuraminate + GM3 <=> CMP + GD3 (R05940, EC 2.4.3.8). Catalysed by alpha-N-acetylneuraminate alpha-2,8-sialyltransferase (sialyltransferase 8A): st8sia1 (140738592).
(3) GD3 <=> GT3. CMP-N-acetylneuraminate + GD3 <=> CMP + GT3 (R05947, EC 2.4.3.8). Catalysed by alpha-N-acetyl-neuraminate alpha-2,8-sialyltransferase (sialyltransferase 8E): st8sia5 (140737590); alpha-N-acetylneuraminate alpha-2,8-sialyltransferase (sialyltransferase 8A): st8sia1.
